The Consensus Genome-Scale Metabolic Model of Yeast (hongzhonglu/digital_cell_course): Transport [c, v]
Organism: Saccharomyces cerevisiae S288C
46 reactions and 16 genes.

1. reduced glutathione via ABC system
   ATP [cytoplasm] + glutathione [cytoplasm] + H2O [cytoplasm] → ADP [cytoplasm] + glutathione [vacuole] + H+ [cytoplasm] + phosphate [cytoplasm]
   Genes: YCF1 [YDR135C]
   Evidence: PMID 9729482

2. glutathione transport
   glutathione [cytoplasm] ⇌ glutathione [vacuole]
   Genes: YCF1 [YDR135C] or BPT1 [YLL015W]
   Evidence: PMID 10790694

3. glycogen vacuolar 'transport' via autophagy
   glycogen [cytoplasm] → glycogen [vacuole]
   Evidence: PMID 11486014

4. L-arganine transport
   H+ [vacuole] + L-arginine [cytoplasm] → H+ [cytoplasm] + L-arginine [vacuole]
   Genes: YPQ1 [YOL092W] or VBA2 [YBR293W]
   Evidence: PMID 15572352

5. L-histidine transport, vacuolar
   H+ [vacuole] + L-histidine [cytoplasm] → H+ [cytoplasm] + L-histidine [vacuole]
   Genes: YPQ1 [YOL092W] or VBA2 [YBR293W] or VBA3 [YCL069W] or VBA1 [YMR088C]
   Evidence: PMID 15572352

6. L-lysine transport
   H+ [vacuole] + L-lysine [cytoplasm] → H+ [cytoplasm] + L-lysine [vacuole]
   Genes: YPQ1 [YOL092W] or VBA2 [YBR293W] or VBA3 [YCL069W] or VBA1 [YMR088C]
   Evidence: PMID 15572352

7. putrescine transport
   H+ [vacuole] + putrescine [cytoplasm] ⇌ H+ [cytoplasm] + putrescine [vacuole]
   Genes: TPO1 [YLL028W] or TPO4 [YOR273C]
   Evidence: PMID 11171066

8. spermidine transport
   H+ [vacuole] + spermidine [cytoplasm] ⇌ H+ [cytoplasm] + spermidine [vacuole]
   Genes: TPO1 [YLL028W] or TPO4 [YOR273C]
   Evidence: PMID 11171066

9. spermine transport
   H+ [vacuole] + spermine [cytoplasm] ⇌ H+ [cytoplasm] + spermine [vacuole]
   Genes: TPO2 [YGR138C] or TPO1 [YLL028W] or TPO4 [YOR273C] or TPO3 [YPR156C]
   Evidence: PMID 11171066

10. glucose transport, vacuolar
   D-glucose [cytoplasm] ⇌ D-glucose [vacuole]
   Genes: VVS1 [YBR241C]

11. H+ diffusion
   H+ [cytoplasm] ⇌ H+ [vacuole]

12. trehalose vacuolar transport
   trehalose [cytoplasm] ⇌ trehalose [vacuole]

13. water diffusion
   H2O [cytoplasm] ⇌ H2O [vacuole]

14. Vacuolar cation-chloride cotransporter 1 (Vacuolar homolog of CCC family protein 1), EC 3.6.3.7
   sodium [vacuole] + potassium [vacuole] + chloride [vacuole] ⇌ potassium [cytoplasm] + sodium [cytoplasm] + chloride [cytoplasm]
   Genes: VHC1 [YBR235W]
   Note: added after new annotation (PR #142)

15. Probable metabolite transport protein YBR241C
   D-fructose [cytoplasm] ⇌ D-fructose [vacuole]
   Genes: VVS1 [YBR241C]
   Note: added after new annotation (PR #142)

16. Probable metabolite transport protein YBR241C
   D-galactose [cytoplasm] ⇌ D-galactose [vacuole]
   Genes: VVS1 [YBR241C]
   Note: added after new annotation (PR #142)

17. Calcium-transporting ATPase 2 (EC 3.6.3.8) (Vacuolar Ca(2+)-ATPase)
   H2O [vacuole] + Ca(2+) [cytoplasm] + ATP [vacuole] → H+ [vacuole] + phosphate [vacuole] + Ca(2+) [vacuole] + ADP [vacuole]
   Genes: PMC1 [YGL006W]
   Note: added after new annotation (PR #142)

18. L-alanyl-L-glutamate transport in via proton symport
   H+ [cytoplasm] + Ala-Glu [cytoplasm] ⇌ H+ [vacuole] + Ala-Glu [vacuole]
   Note: added after the Biolog update (PR #149); rhea:35131;Ala-Glu_N Source

19. Ala-Thr transport via proton symport
   H+ [cytoplasm] + Ala-Thr [cytoplasm] ⇌ H+ [vacuole] + Ala-Thr [vacuole]
   Note: added after the Biolog update (PR #149); Ala-Thr_N Source

20. Gly-Met transport via proton symport
   H+ [cytoplasm] + Gly-Met [cytoplasm] ⇌ H+ [vacuole] + Gly-Met [vacuole]
   Note: added after the Biolog update (PR #149); seed:rxn12552;Gly-Met_N Source

21. Gly-Gln transport via proton symport
   H+ [cytoplasm] + Gly-Gln [cytoplasm] ⇌ H+ [vacuole] + Gly-Gln [vacuole]
   Note: added after the Biolog update (PR #149); seed:rxn12555;Gly-Gln_N Source

22. Ala-Gln transport via proton symport
   H+ [cytoplasm] + Ala-Gln [cytoplasm] ⇌ H+ [vacuole] + Ala-Gln [vacuole]
   Note: added after the Biolog update (PR #149); seed:rxn12568;Ala-Gln_N Source

23. Ala-His transport via proton symport
   H+ [cytoplasm] + Ala-His [cytoplasm] ⇌ H+ [vacuole] + Ala-His [vacuole]
   Note: added after the Biolog update (PR #149); seed:rxn12594;Ala-His_N Source

24. ala-L-asp-L transport via proton symport
   H+ [cytoplasm] + Ala-Asp [cytoplasm] ⇌ H+ [vacuole] + Ala-Asp [vacuole]
   Note: added after the Biolog update (PR #149); seed:rxn12628;Ala-Asp_N Source

25. Gly-Glu transport via proton symport (cytosol to vacuole)
   H+ [cytoplasm] + Gly-Glu [cytoplasm] ⇌ H+ [vacuole] + Gly-Glu [vacuole]
   Note: added after the Biolog update (PR #149); Gly-Glu_N Source

26. L-methionine transport, vacuoluar
   L-methionine [cytoplasm] ⇌ L-methionine [vacuole]
   Note: added after the Biolog update (PR #149); L-methionine_N Source

27. L-threonine transport, vacuoluar
   L-threonine [cytoplasm] ⇌ L-threonine [vacuole]
   Note: added after the Biolog update (PR #149); L-threonine_N Source

28. Met-Ala transport via proton symport (cytosol to vacuole)
   H+ [cytoplasm] + Met-Ala [cytoplasm] ⇌ H+ [vacuole] + Met-Ala [vacuole]
   Note: added after the Biolog update (PR #149); Met-Ala_N Source

29. Ala-Leu transport via proton symport (cytosol to vacuole)
   H+ [cytoplasm] + Ala-Leu [cytoplasm] ⇌ H+ [vacuole] + Ala-Leu [vacuole]
   Note: added after the Biolog update (PR #149); Ala-Leu_N Source

30. L-alanylglycine transport via proton antiport
   H+ [cytoplasm] + Ala-Gly [cytoplasm] ⇌ H+ [vacuole] + Ala-Gly [vacuole]
   Note: added after the Biolog update (PR #149); seed:rxn12625;Ala-Gly_N Source

31. Gly-Asn transport via proton symport
   H+ [cytoplasm] + Gly-Asn [cytoplasm] ⇌ H+ [vacuole] + Gly-Asn [vacuole]
   Note: added after the Biolog update (PR #149); Gly-Asn_N Source

32. L-alanine transport in via proton symport
   H+ [cytoplasm] + L-alanine [cytoplasm] ⇌ H+ [vacuole] + L-alanine [vacuole]
   Note: added after the Biolog update (PR #149); rhea:29443;L-alanine_N Source

33. Glycine transport (vacuole)
   H+ [cytoplasm] + L-glycine [cytoplasm] ⇌ H+ [vacuole] + L-glycine [vacuole]
   Note: added after the Biolog update (PR #149); rhea:28899;L-glycine_N Source

34. ATP transport, EC 2.7.4.6
   ATP [cytoplasm] + ADP [vacuole] ⇌ ADP [cytoplasm] + ATP [vacuole]
   Note: added after Gapfilling (PR #185); rhea:34999; unknown transporter

35. D-mannose 6-phosphate transport
   D-mannose 6-phosphate [cytoplasm] ⇌ D-mannose 6-phosphate [vacuole]
   Note: added after Gapfilling (PR #185); seed:rxn08880; unknown transporter

36. polyphosphate transport, v-c
   H+ [vacuole] + polyphosphate [vacuole] ⇌ H+ [cytoplasm] + polyphosphate [cytoplasm]
   Note: Volatile esters and polyphosphate curation (PR #337)

37. L-asparagine transport
   H+ [vacuole] + L-asparagine [cytoplasm] → H+ [cytoplasm] + L-asparagine [vacuole]
   Genes: AVT1 [YJR001W]
   Evidence: PMID 11274162

38. L-aspartate transport
   H+ [vacuole] + L-asparagine [vacuole] → H+ [cytoplasm] + L-asparagine [cytoplasm]
   Genes: AVT3 [YKL146W] or AVT4 [YNL101W]
   Evidence: PMID 11274162

39. L-glutamine transport
   H+ [vacuole] + L-glutamine [cytoplasm] → H+ [cytoplasm] + L-glutamine [vacuole]
   Genes: AVT1 [YJR001W]
   Evidence: PMID 11274162

40. L-glutamine transport
   H+ [vacuole] + L-glutamine [vacuole] → H+ [cytoplasm] + L-glutamine [cytoplasm]
   Genes: AVT3 [YKL146W] or AVT4 [YNL101W]
   Evidence: PMID 11274162

41. L-isoleucine transport
   H+ [vacuole] + L-isoleucine [cytoplasm] → H+ [cytoplasm] + L-isoleucine [vacuole]
   Genes: AVT1 [YJR001W]
   Evidence: PMID 11274162

42. L-isoleucine transport
   H+ [vacuole] + L-isoleucine [vacuole] → H+ [cytoplasm] + L-isoleucine [cytoplasm]
   Genes: AVT3 [YKL146W] or AVT4 [YNL101W]
   Evidence: PMID 11274162

43. L-leucine transport, vacuoluar
   H+ [vacuole] + L-leucine [cytoplasm] → H+ [cytoplasm] + L-leucine [vacuole]
   Genes: AVT1 [YJR001W]
   Evidence: PMID 11274162

44. L-leucine transport, vacuoluar
   H+ [vacuole] + L-leucine [vacuole] → H+ [cytoplasm] + L-leucine [cytoplasm]
   Genes: AVT3 [YKL146W] or AVT4 [YNL101W]
   Evidence: PMID 11274162

45. L-tyrosine transport
   H+ [vacuole] + L-tyrosine [cytoplasm] → H+ [cytoplasm] + L-tyrosine [vacuole]
   Genes: VBA2 [YBR293W] or AVT1 [YJR001W]
   Evidence: PMID 15572352

46. L-tyrosine transport
   H+ [vacuole] + L-tyrosine [vacuole] → H+ [cytoplasm] + L-tyrosine [cytoplasm]
   Genes: AVT3 [YKL146W] or AVT4 [YNL101W]
   Evidence: PMID 11274162